One subsystem of 259.5 (emmamglass/ProbioticsAndWomensHealth), a genome-scale metabolic model of Sphingobacterium thalpophilum: 9 reactions and 8 genes.
The model file names no subsystems; reactions are grouped by the subsystem or pathway that their identifiers have in BiGG, VMH, KEGG or MetaCyc, so a group may be only a fragment of its pathway.
Gene identifiers with a prefix, such as stha:NCTC11429_03443, appear to be sequence matches in KEGG and can belong to other species.

1. 1-Aminocyclopropane-1-Carboxylate Deaminase, EC 3.5.99.7, 4.1.99.4-
   1-Aminocyclopropane-1-carboxylate + H2O <=> 2-Oxobutyrate + NH3  (cytosol)
   Genes: stha:NCTC11429_03443

2. ATP:propanoate adenyltransferase, EC 6.2.1.1, 6.2.1.17
   Propionate + ATP => Propionyladenylate + PPi  (cytosol)
   Genes: stha:NCTC11429_02228

3. Propionyladenylate:Coa Propionyltransferase, EC 6.2.1.1, 6.2.1.17
   CoA + Propionyladenylate <=> AMP + H+ + Propionyl-CoA  (cytosol)
   Genes: stha:NCTC11429_02228

4. Propanoyl-Coa:Oxaloacetate C-Propanoyltransferase, EC 2.3.3.5, 4.1.3.31
   H2O + Oxaloacetate + Propionyl-CoA => CoA + H+ + 2-Methylcitrate  (cytosol)
   Genes: stha:NCTC11429_04835

5. 2-Hydroxybutane-1,2,3-tricarboxylate hydro-lyase, EC 4.2.1.79
   2-Methylcitrate <=> cis-2-Methylaconitate + H2O  (cytosol)
   Genes: stha:NCTC11429_04834

6. 2-Methylisocitrate Dehydratase, EC 4.2.1.99
   H2O + cis-2-Methylaconitate <=> Methylisocitrate  (cytosol)
   Genes: stha:NCTC11429_04734

7. (2S,3R)-3-Hydroxybutane-1,2,3-tricarboxylate pyruvate-lyase, EC 4.1.3.30
   Methylisocitrate <=> Pyruvate + Succinate  (cytosol)
   Genes: stha:NCTC11429_04836

8. ATP:propanoate phosphotransferase, EC 2.7.2.1, 2.7.2.15
   ATP + Propionate <=> Propionyl phosphate + ADP  (cytosol)
   Genes: achr:C2U31_11105

9. Glycerone-Phosphate Phosphate-Lyase (Methylglyoxal-Forming), EC 4.2.3.3
   Glycerone-phosphate => Phosphate + 2-Oxopropanal  (cytosol)
   Genes: stha:NCTC11429_04090

Subsystem: Propanoate metabolism